One subsystem of AGORA2 Enterococcus saccharolyticus ATCC 43076, a genome-scale metabolic model of Enterococcus saccharolyticus ATCC 43076, version 2.01: 27 reactions and 45 genes.

1. O-Acetyl-L-homoserine acetate-lyase, EC 2.5.1.49
   O-Acetyl-L-homoserine + Reduced thioredoxin + thiosulfate(2-) ⇌ Acetate + H+ + L-homocysteine + Sulfite + Oxidized thioredoxin  (cytosol)
   Genes: I572_RS06100

2. cysteine synthase (Thiosulfate), EC 2.5.1.47
   O-Acetyl-L-serine + Reduced thioredoxin + thiosulfate(2-) ⇌ Acetate + L-cysteine + H+ + Sulfite + Oxidized thioredoxin  (cytosol)
   Genes: I572_RS08070

3. Cysteine Desulfhydrase, EC 4.4.1.1
   L-cysteine + H2O → Hydrogen sulfide + Ammonium + Pyruvate  (cytosol)
   Genes: I572_RS11990 or I572_RS03415

4. O-acetylhomoserine (thiol)-lyase, EC 2.5.1.49
   O-Acetyl-L-homoserine + Hydrogen sulfide → Acetate + H+ + L-homocysteine  (cytosol)
   Genes: 1139996.4.1214.peg

5. Adenosylhomocysteinase, EC 3.3.1.1
   S-Adenosyl-L-homocysteine + H2O ⇌ Adenosine + L-homocysteine  (cytosol)
   Genes: I572_RS06450 or WP_016174159.1

6. Cystathionine Beta-Synthase, EC 4.2.1.22
   L-homocysteine + L-serine → L-cystathionine + H2O  (cytosol)
   Genes: 1139996.4.1613_5.peg

7. cystathionine b-lyase, EC 4.4.1.8
   L-cystathionine + H2O → L-homocysteine + Ammonium + Pyruvate  (cytosol)
   Genes: 1139996.4.2392_18.peg

8. homocysteine S-methyltransferase, EC 2.1.1.10
   S-Adenosyl-L-methionine + L-homocysteine → S-Adenosyl-L-homocysteine + H+ + L-methionine  (cytosol)
   Genes: 1139996.4.2532.peg

9. Methyltransferase, EC 2.1.1.-
   5 Methyltetrahydropteroyltri L glutamate + S-Adenosyl-L-homocysteine + H+ ⇌ S-Adenosyl-L-methionine + Tetrahydropteroyltri L glutamate  (cytosol)
   Genes: I572_RS02155 or WP_016175449.1 or WP_016174409.1 or I572_RS10075

10. S-adenosyl-L-methionine:S-adenosyl-L-methionine 3-amino-3-carboxypropyltransferase
   3 S-Adenosyl-L-methionine ⇌ 3 5-Methylthioadenosine + 4 H+ + Nicotianamine  (cytosol)
   Genes: I572_RS08070

11. S-adenosylhomocysteine nucleosidase reversible, EC 3.2.2.9
   S-Adenosyl-L-homocysteine + H2O ⇌ Adenine + S-Ribosyl-L-homocysteine  (cytosol)
   Genes: (I572_RS02450 or I572_RS03630) and (I572_RS03630 or I572_RS02450)

12. S-ribosylhomocysteine cleavage enzyme, EC 4.4.1.21
   S-Ribosyl-L-homocysteine → 4,5-dihydroxy-2,3-pentanedione + L-homocysteine  (cytosol)
   Genes: I572_RS02435

13. Homocysteine Methyltransferase, EC 2.1.1.10
   L-homocysteine + S-Methyl-L-methionine → H+ + 2 L-methionine  (cytosol)
   Genes: I572_RS12675 or WP_016175950.1

14. Methionine Adenosyltransferase, EC 2.5.1.6
   ATP + H2O + L-methionine → S-Adenosyl-L-methionine + phosphate + Diphosphate  (cytosol)
   Genes: I572_RS00020

15. L-methionine-S-oxide reductase, reversible, EC 1.8.4.13, 1.8.4.14
   L-Methionine Sulfoxide + Reduced thioredoxin ⇌ H2O + L-methionine + Oxidized thioredoxin  (cytosol)
   Genes: I572_RS12665 or I572_RS06715

16. 5 methyltetrahydropteroyltriglutamate homocysteine S methyltransferase, EC 2.1.1.14
   5 Methyltetrahydropteroyltri L glutamate + L-homocysteine → L-methionine + Tetrahydropteroyltri L glutamate  (cytosol)
   Genes: 1139996.4.1799_20.peg or 1139996.4.2025_18.peg or 1139996.4.424_18.peg or 1139996.4.478_20.peg or 1139996.4.480_20.peg or 1139996.4.976_20.peg

17. 3-sulfolactate bisulfite-lyase
   3-Sulfolactate ⇌ H+ + Pyruvate + Sulfite  (cytosol)
   Genes: I572_RS12095 or WP_016174553.1 or WP_016175832.1 or I572_RS05640

18. O-succinylhomoserine lyase reversible, EC 4.2.99.9
   L-cysteine + O-Succinyl-L-homoserine ⇌ L-cystathionine + H+ + Succinate  (cytosol)
   Genes: I572_RS05020

19. cysteine synthase, EC 2.5.1.47
   O-Acetyl-L-serine + Hydrogen sulfide → Acetate + L-cysteine + H+  (cytosol)
   Genes: 1139996.4.1613_5.peg

20. O-Acetyl-L-homoserine succinate-lyase (adding cysteine), EC 2.5.1.48
   O-Acetyl-L-homoserine + L-cysteine → Acetate + L-cystathionine + H+  (cytosol)
   Genes: 1139996.4.1000.peg

21. O-succinylhomoserine lyase (H2S), irreversible, EC 4.2.99.9
   Hydrogen sulfide + O-Succinyl-L-homoserine → H+ + L-homocysteine + Succinate  (cytosol)
   Genes: I572_RS06100

22. homoserine O-succinyltransferase, EC 2.3.1.46
   L-homoserine + Succinyl-CoA → CoA + O-Succinyl-L-homoserine  (cytosol)
   Genes: 1139996.4.1215.peg

23. O-succinylhomoserine lyase (elimination)
   H2O + O-Succinyl-L-homoserine → 2-Oxobutanoate + H+ + Ammonium + Succinate  (cytosol)
   Genes: I572_RS05020

24. 3-Mercaptolactate:NAD+ Oxidoreductase, EC 1.1.1.27
   3-Mercaptolactate + NAD+ ⇌ H+ + 3-mercaptopyruvate + NADH  (cytosol)
   Genes: WP_016176198.1 or I572_RS00995

25. Serine acetyltransferase (EC 2.3.1.30)
   Acetyl-CoA + L-serine → O-Acetyl-L-serine + CoA  (cytosol)
   Genes: 1139996.4.2116_3.peg or 1139996.4.2499_4.peg or 1139996.4.319_1.peg or 1139996.4.861_1.peg

26. 2-keto-4-methylthiobutyrate transamination, EC 2.6.1.5, 2.6.1.57
   2-keto-4-methylthiobutyrate + L-glutamate → 2-Oxoglutarate + L-methionine  (cytosol)
   Genes: I572_RS11050 or I572_RS12930

27. L-Serine Ammonia-Lyase Ec:4.3.1.17
   L-serine → Ammonium + Pyruvate  (cytosol)
   Genes: I572_RS11725 and I572_RS11720

Subsystem: Methionine and cysteine metabolism